One subsystem of Gut microbiome atlas model msp_1783, a genome-scale metabolic model of Fusobacterium periodonticum (metagenomic species pangenome msp_1783): 13 reactions.
The model file names no subsystems; reactions are grouped by the subsystem or pathway that their identifiers have in BiGG, VMH, KEGG or MetaCyc, so a group may be only a fragment of its pathway.

- H2O + GTP -> Formamidopyrimidine nucleoside triphosphate in the cytosol. GTP 7,8-8,9-dihydrolase (EC 3.5.4.16), no gene assigned.
- H2O + Formamidopyrimidine nucleoside triphosphate <-> Formate + H+ + 2,5-Diaminopyrimidine nucleoside triphosphate in the cytosol. Formamidopyrimidine nucleoside triphosphate 7,8-8,9-dihydrolase (EC 3.5.4.16), no gene assigned.
- 2,5-Diaminopyrimidine nucleoside triphosphate <-> 2,5-Diamino-6-(5'-triphosphoryl-3',4'-trihydroxy-2'-oxopentyl)- amino-4-oxopyrimidine in the cytosol. GTP 7,8-8,9-dihydrolase (EC 3.5.4.16, 6.-.-.-), no gene assigned.
- 2,5-Diamino-6-(5'-triphosphoryl-3',4'-trihydroxy-2'-oxopentyl)- amino-4-oxopyrimidine -> H2O + 7,8-Dihydroneopterin 3'-triphosphate in the cytosol. 2-Amino-4-hydroxy-6-(erythro-1,2,3-trihydroxypropyl) (EC 3.5.4.16), no gene assigned.
- 7,8-Dihydroneopterin 3'-triphosphate <-> H+ + Triphosphate + 6-Pyruvoyltetrahydropterin in the cytosol. 2-Amino-4-hydroxy-6-(erythro-1,2,3-trihydroxypropyl) (EC 4.2.3.12), no gene assigned.
- 3 H2O + 7,8-Dihydroneopterin 3'-triphosphate -> 3 Phosphate + 3 H+ + Dihydroneopterin in the cytosol. 2-Amino-4-hydroxy-6-(erythro-1,2,3-trihydroxypropyl) (EC 3.1.3.1), no gene assigned.
- Dihydroneopterin <-> Glycolaldehyde + 6-hydroxymethyl dihydropterin in the cytosol. 2-Amino-4-hydroxy-6-(D-erythro-1,2,3-trihydroxypropyl)-7,8- (EC 4.1.2.25), no gene assigned.
- ABEE + 6-hydroxymethyl dihydropterin -> H2O + Dihydropteroate in the cytosol. 2-Amino-4-hydroxy-6-hydroxymethyl-7,8-dihydropteridine:4- (EC 2.5.1.15), no gene assigned.
- ATP + L-Glutamate + Dihydropteroate -> ADP + Phosphate + H+ + Dihydrofolate in the cytosol. 7,8-dihydropteroate:L-glutamate ligase (ADP-forming) (EC 6.3.2.12, 6.3.2.17), no gene assigned.
- ATP + 6-hydroxymethyl dihydropterin -> AMP + 2-Amino-4-hydroxy-6-hydroxymethyl-7-8-dihydropteridinediphosphate in the cytosol. ATP:2-amino-4-hydroxy-6-hydroxymethyl-7,8-dihydropteridine (EC 2.7.6.3), no gene assigned.
- ABEE + 2-Amino-4-hydroxy-6-hydroxymethyl-7-8-dihydropteridinediphosphate -> PPi + Dihydropteroate in the cytosol. 2-Amino-4-hydroxy-6-hydroxymethyl-7,8-dihydropteridine- (EC 2.5.1.15), no gene assigned.
- L-Glutamine + Chorismate -> L-Glutamate + ADC in the cytosol. chorismate:L-glutamine aminotransferase (EC 2.6.1.85), no gene assigned.
- ATP + L-Glutamate + Tetrahydrofolate -> ADP + Phosphate + H+ + THF-L-glutamate in the cytosol. Tetrahydrofolate:L-glutamate gamma-ligase (ADP-forming) (EC 6.3.2.17), no gene assigned.

Subsystem: Folate biosynthesis